modelPP_BGL (edkerk/pcSecYeastSpecies): Reactions with no subsystem (part 77 of 122)
Organism: Komagataella phaffii GS115
18080 reactions and 849 genes.

- PAS_chr4_0508_M9_misf_G4 → PAS_chr4_0508_M9_misf_G5 in the endoplasmic reticulum. PAS_chr4_0508_M9_Survaliancecplx formation of misfoled protein_Yos9p_Hrd3p_Hrd1p_Usa1p_Der1p, no gene assigned.
- PAS_chr4_0508_M9_misf → PAS_chr4_0508_M9_misf2 in the endoplasmic reticulum. PAS chr4 0508 M9 cycle accumulation, no gene assigned.
- 160 ATP + 160 H2O + PAS_chr4_0508_M9_misf2 → 160 ADP + 160 Phosphate + 160 H+ + PAS_chr4_0508_M9_misfolding_acc in the endoplasmic reticulum. PAS chr4 0508 M9 cycle accumulation sec acc kar2p complex, no gene assigned.
- PAS_chr4_0514_peptide → PAS_chr4_0514_translocate_1 in the cytoplasm. PAS_chr4_0514_Post_translation_PSTA_sec_RAC_complex, no gene assigned.
- H2O + ATP + PAS_chr4_0514_translocate_1 → H+ + Phosphate + ADP + PAS_chr4_0514_translocate_2 in the cytoplasm. PAS_chr4_0514_Post_translation_PSTA_sec_Ssa1_Ydj1_Snl1_complex, no gene assigned.
- PAS_chr4_0514_translocate_2 → PAS_chr4_0514_translocate_3 in the cytoplasm. PAS_chr4_0514_Post_translation_PSTA_sec_SEC61SEC63C_complex, no gene assigned.
- 2 (Glc)3(GlcNAc)2(Man)9(PP-Dol)1 + PAS_chr4_0514 → 2 Dolichyl phosphate + PAS_chr4_0514_G3M9 in the endoplasmic reticulum. PAS_chr4_0514_ERNG_NG_OSTC_complex ER N-glycosylation, no gene assigned.
- 2 H2O + PAS_chr4_0514_G3M9 → 2 D-Glucose + PAS_chr4_0514_G2M9 in the endoplasmic reticulum. PAS_chr4_0514_ERNG_FLI_NG_Cwh41p_complex ER Glycan trimming I, no gene assigned.
- 2 H2O + PAS_chr4_0514_G2M9 → 2 D-Glucose + PAS_chr4_0514_G1M9 in the endoplasmic reticulum. PAS_chr4_0514_ERNG_FLII_NG_Rot2p_complex ER Glycan trimming II, no gene assigned.
- 2 H2O + PAS_chr4_0514_G1M9 → 2 D-Glucose + PAS_chr4_0514_M9 in the endoplasmic reticulum. PAS_chr4_0514_ERNG_FLIII_NG_Rot2p_complex ER Glycan trimming III, no gene assigned.
- 2 H2O + PAS_chr4_0514_M9 → 2 D-Mannose + PAS_chr4_0514_M8 in the endoplasmic reticulum. PAS_chr4_0514_ERNG_FLIV_NG_Mns1p_complex ER demanosylation I, no gene assigned.
- H2O + GTP + PAS_chr4_0514_M8 → Phosphate + H+ + GDP + PAS_chr4_0514_M8_COP_coated in the endoplasmic reticulum. PAS_chr4_0514_M8_COPII_TransM_ERGL1B_sec_Sec12p_Sar1p_Sec23p_Sec24p_Bet1p_Bos1p_complex Pre budding complex forming for soluble proteins, no gene assigned.
- H2O + GTP + PAS_chr4_0514_M8 → Phosphate + H+ + GDP + PAS_chr4_0514_M8_COP_coated in the endoplasmic reticulum. PAS_chr4_0514_M8_COPII_TransM_ERGL1B_sec_Sec12p_Sar1p_Shl23p_Lst1p_Bet1p_Bos1p_complex Pre budding complex forming for soluble proteins, no gene assigned.
- 13 ATP + 13 H2O + PAS_chr4_0514_M9 → 13 ADP + 13 Phosphate + 13 H+ + PAS_chr4_0514_M9_misf in the endoplasmic reticulum. PAS chr4 0514 M9 ERAD misfold sec Kar2p complex, no gene assigned.
- PAS_chr4_0514_M9_misf → PAS_chr4_0514_M9_misf_G1 in the endoplasmic reticulum. PAS chr4 0514 M9 ERAD2B, no gene assigned.
- 2 H2O + PAS_chr4_0514_M9_misf_G1 → 2 D-Mannose + PAS_chr4_0514_M9_misf_G2 in the endoplasmic reticulum. PAS_chr4_0514_M9_ER demanosylation_s_ERAD3A_sec_Mns1p_complex, no gene assigned.
- 2 H2O + PAS_chr4_0514_M9_misf_G2 → 2 D-Mannose + PAS_chr4_0514_M9_misf_G3 in the endoplasmic reticulum. PAS_chr4_0514_M9_ERNG_FL_NG_Htm1p_Pdi1P complex ER demanosylation, no gene assigned.
- PAS_chr4_0514_M9_misf_G3 → PAS_chr4_0514_M9_misf_G4 in the endoplasmic reticulum. PAS chr4 0514 M9 GPImisfoldII, no gene assigned.
- PAS_chr4_0514_M9_misf_G4 → PAS_chr4_0514_M9_misf_G5 in the endoplasmic reticulum. PAS_chr4_0514_M9_Survaliancecplx formation of misfoled protein_Yos9p_Hrd3p_Hrd1p_Usa1p_Der1p, no gene assigned.
- PAS_chr4_0514_M9_misf → PAS_chr4_0514_M9_misf2 in the endoplasmic reticulum. PAS chr4 0514 M9 cycle accumulation, no gene assigned.
- 130 ATP + 130 H2O + PAS_chr4_0514_M9_misf2 → 130 ADP + 130 Phosphate + 130 H+ + PAS_chr4_0514_M9_misfolding_acc in the endoplasmic reticulum. PAS chr4 0514 M9 cycle accumulation sec acc kar2p complex, no gene assigned.
- PAS_chr4_0522_peptide → PAS_chr4_0522_folding in the cytoplasm. PAS_chr4_0522 folding into c, no gene assigned.
- PAS_chr4_0522_folding → PAS_chr4_0522_misfolding in the cytoplasm. PAS_chr4_0522 Misfolding, no gene assigned.
- PAS_chr4_0522_misfolding → PAS_chr4_0522_subunit in the cytoplasm. PAS_chr4_0522 Misfolding, no gene assigned.
- 525 H2O + 525 ATP + PAS_chr4_0522_subunit → 525 H+ + 525 Phosphate + 17 L-Glutamine + 34 L-Glutamate + 525 ADP + 9 L-Methionine + 22 L-Serine + 31 L-Alanine + 20 L-Aspartate + 23 Glycine + 19 L-Asparagine + 11 L-Arginine + L-Tryptophan + 15 L-Phenylalanine + 42 L-Lysine + 17 L-Tyrosine + 17 L-Threonine + 3 L-Cysteine + 40 L-Leucine + 7 L-Histidine + 31 L-Valine + 27 L-Proline + 19 L-Isoleucine in the cytoplasm. r_PAS_chr4_0522_subunit_degradation, no gene assigned.
- PAS_chr4_0544_peptide → PAS_chr4_0544_translocate_1 in the cytoplasm. PAS_chr4_0544 signal peptide recognition, no gene assigned.
- PAS_chr4_0544_translocate_1 → PAS_chr4_0544_translocate_2 in the cytoplasm. PAS_chr4_0544 signal peptide recognition, no gene assigned.
- 2 H2O + 2 GTP + PAS_chr4_0544_translocate_2 → H+ + 2 Phosphate + 2 GDP + PAS_chr4_0544_translocate_3 in the cytoplasm. Biding of PAS_chr4_0544-SRPC-SRC to the translocator SEC61C SRCPC and SRC dissociation, no gene assigned.
- 2 H2O + 2 GTP + PAS_chr4_0544_translocate_2 → H+ + 2 Phosphate + 2 GDP + PAS_chr4_0544_translocate_3 in the cytoplasm. Biding of PAS_chr4_0544-SRPC-SRC to the translocator SEC61C alternative SRCPC and SRC dissociation, no gene assigned.
- (Glc)3(GlcNAc)2(Man)9(PP-Dol)1 + PAS_chr4_0544 → Dolichyl phosphate + PAS_chr4_0544_G3M9 in the endoplasmic reticulum. PAS_chr4_0544_ERNG_NG_OSTC_complex ER N-glycosylation, no gene assigned.
- H2O + PAS_chr4_0544_G3M9 → D-Glucose + PAS_chr4_0544_G2M9 in the endoplasmic reticulum. PAS_chr4_0544_ERNG_FLI_NG_Cwh41p_complex ER Glycan trimming I, no gene assigned.
- H2O + PAS_chr4_0544_G2M9 → D-Glucose + PAS_chr4_0544_G1M9 in the endoplasmic reticulum. PAS_chr4_0544_ERNG_FLII_NG_Rot2p_complex ER Glycan trimming II, no gene assigned.
- H2O + PAS_chr4_0544_G1M9 → D-Glucose + PAS_chr4_0544_M9 in the endoplasmic reticulum. PAS_chr4_0544_ERNG_FLIII_NG_Rot2p_complex ER Glycan trimming III, no gene assigned.
- H2O + PAS_chr4_0544_M9 → D-Mannose + PAS_chr4_0544_M8 in the endoplasmic reticulum. PAS_chr4_0544_ERNG_FLIV_NG_Mns1p_complex ER demanosylation I, no gene assigned.
- H2O + GTP + PAS_chr4_0544_M8 → Phosphate + H+ + GDP + PAS_chr4_0544_M8_COP_coated in the endoplasmic reticulum. PAS_chr4_0544_M8_COPII_TransM_ERGL1B_sec_Sec12p_Sar1p_Sec23p_Sec24p_Bet1p_Bos1p_complex Pre budding complex forming for soluble proteins, no gene assigned.
- H2O + GTP + PAS_chr4_0544_M8 → Phosphate + H+ + GDP + PAS_chr4_0544_M8_COP_coated in the endoplasmic reticulum. PAS_chr4_0544_M8_COPII_TransM_ERGL1B_sec_Sec12p_Sar1p_Shl23p_Lst1p_Bet1p_Bos1p_complex Pre budding complex forming for soluble proteins, no gene assigned.
- 13 ATP + 13 H2O + PAS_chr4_0544_M9 → 13 ADP + 13 Phosphate + 13 H+ + PAS_chr4_0544_M9_misf in the endoplasmic reticulum. PAS chr4 0544 M9 ERAD misfold sec Kar2p complex, no gene assigned.
- PAS_chr4_0544_M9_misf → PAS_chr4_0544_M9_misf_G1 in the endoplasmic reticulum. PAS chr4 0544 M9 ERAD2B, no gene assigned.
- H2O + PAS_chr4_0544_M9_misf_G1 → D-Mannose + PAS_chr4_0544_M9_misf_G2 in the endoplasmic reticulum. PAS_chr4_0544_M9_ER demanosylation_s_ERAD3A_sec_Mns1p_complex, no gene assigned.
- H2O + PAS_chr4_0544_M9_misf_G2 → D-Mannose + PAS_chr4_0544_M9_misf_G3 in the endoplasmic reticulum. PAS_chr4_0544_M9_ERNG_FL_NG_Htm1p_Pdi1P complex ER demanosylation, no gene assigned.
- PAS_chr4_0544_M9_misf_G3 → PAS_chr4_0544_M9_misf_G4 in the endoplasmic reticulum. PAS chr4 0544 M9 GPImisfoldII, no gene assigned.
- PAS_chr4_0544_M9_misf_G4 → PAS_chr4_0544_M9_misf_G5 in the endoplasmic reticulum. PAS chr4 0544 M9 sec Ubc6p Ubc7p Hrd1p Hrd3p Der1p complex, no gene assigned.
- PAS_chr4_0544_M9_misf_G4 → PAS_chr4_0544_M9_misf_G5 in the endoplasmic reticulum. PAS chr4 0544 M9 ERADM2 sec Ubc6p Ubc7p Doa10p complex, no gene assigned.
- PAS_chr4_0544_M9_misf → PAS_chr4_0544_M9_misf2 in the endoplasmic reticulum. PAS chr4 0544 M9 cycle accumulation, no gene assigned.
- 130 ATP + 130 H2O + PAS_chr4_0544_M9_misf2 → 130 ADP + 130 Phosphate + 130 H+ + PAS_chr4_0544_M9_misfolding_acc in the endoplasmic reticulum. PAS chr4 0544 M9 cycle accumulation sec acc kar2p complex, no gene assigned.
- PAS_chr4_0550_peptide → PAS_chr4_0550_folding in the cytoplasm. PAS_chr4_0550 folding into c, no gene assigned.
- PAS_chr4_0550_folding → PAS_chr4_0550_misfolding in the cytoplasm. PAS_chr4_0550 Misfolding, no gene assigned.
- PAS_chr4_0550_misfolding → PAS_chr4_0550_subunit in the cytoplasm. PAS_chr4_0550 Misfolding, no gene assigned.
- 426 H2O + 426 ATP + PAS_chr4_0550_subunit → 426 H+ + 426 Phosphate + 4 L-Glutamine + 27 L-Glutamate + 426 ADP + 3 L-Methionine + 25 L-Serine + 23 L-Alanine + 18 L-Aspartate + 23 Glycine + 18 L-Asparagine + 16 L-Arginine + 2 L-Tryptophan + 12 L-Phenylalanine + 23 L-Lysine + 9 L-Tyrosine + 15 L-Threonine + 3 L-Cysteine + 34 L-Leucine + 5 L-Histidine + 23 L-Valine + 18 L-Proline + 28 L-Isoleucine in the cytoplasm. r_PAS_chr4_0550_subunit_degradation, no gene assigned.
- PAS_chr4_0576_peptide → PAS_chr4_0576_folding in the cytoplasm. PAS_chr4_0576 folding into c, no gene assigned.
- PAS_chr4_0576_folding → PAS_chr4_0576_misfolding in the cytoplasm. PAS_chr4_0576 Misfolding, no gene assigned.
- PAS_chr4_0576_misfolding → PAS_chr4_0576_subunit in the cytoplasm. PAS_chr4_0576 Misfolding, no gene assigned.
- 465 H2O + 465 ATP + PAS_chr4_0576_subunit → 465 H+ + 465 Phosphate + 5 L-Glutamine + 21 L-Glutamate + 465 ADP + 7 L-Methionine + 17 L-Serine + 25 L-Alanine + 24 L-Aspartate + 40 Glycine + 11 L-Asparagine + 11 L-Arginine + 9 L-Tryptophan + 16 L-Phenylalanine + 28 L-Lysine + 12 L-Tyrosine + 22 L-Threonine + 12 L-Cysteine + 23 L-Leucine + 13 L-Histidine + 24 L-Valine + 17 L-Proline + 22 L-Isoleucine in the cytoplasm. r_PAS_chr4_0576_subunit_degradation, no gene assigned.
- PAS_chr4_0578_peptide → PAS_chr4_0578_folding in the cytoplasm. PAS_chr4_0578 folding into c, no gene assigned.
- PAS_chr4_0578_folding → PAS_chr4_0578_misfolding in the cytoplasm. PAS_chr4_0578 Misfolding, no gene assigned.
- PAS_chr4_0578_misfolding → PAS_chr4_0578_subunit in the cytoplasm. PAS_chr4_0578 Misfolding, no gene assigned.
- 391 H2O + 391 ATP + PAS_chr4_0578_subunit → 391 H+ + 391 Phosphate + 11 L-Glutamine + 22 L-Glutamate + 391 ADP + 6 L-Methionine + 25 L-Serine + 14 L-Alanine + 19 L-Aspartate + 21 Glycine + 19 L-Asparagine + 12 L-Arginine + 3 L-Tryptophan + 8 L-Phenylalanine + 16 L-Lysine + 3 L-Tyrosine + 15 L-Threonine + 8 L-Cysteine + 26 L-Leucine + 8 L-Histidine + 27 L-Valine + 19 L-Proline + 20 L-Isoleucine in the cytoplasm. r_PAS_chr4_0578_subunit_degradation, no gene assigned.
- PAS_chr4_0579_peptide → PAS_chr4_0579_translocate_1 in the cytoplasm. PAS_chr4_0579_Post_translation_PSTA_sec_RAC_complex, no gene assigned.
- H2O + ATP + PAS_chr4_0579_translocate_1 → H+ + Phosphate + ADP + PAS_chr4_0579_translocate_2 in the cytoplasm. PAS_chr4_0579_Post_translation_PSTA_sec_Ssa1_Ydj1_Snl1_complex, no gene assigned.
- PAS_chr4_0579_translocate_2 → PAS_chr4_0579_translocate_3 in the cytoplasm. PAS_chr4_0579_Post_translation_PSTA_sec_SEC61SEC63C_complex, no gene assigned.
- (Glc)3(GlcNAc)2(Man)9(PP-Dol)1 + PAS_chr4_0579 → Dolichyl phosphate + PAS_chr4_0579_G3M9 in the endoplasmic reticulum. PAS_chr4_0579_ERNG_NG_OSTC_complex ER N-glycosylation, no gene assigned.
- H2O + PAS_chr4_0579_G3M9 → D-Glucose + PAS_chr4_0579_G2M9 in the endoplasmic reticulum. PAS_chr4_0579_ERNG_FLI_NG_Cwh41p_complex ER Glycan trimming I, no gene assigned.
- H2O + PAS_chr4_0579_G2M9 → D-Glucose + PAS_chr4_0579_G1M9 in the endoplasmic reticulum. PAS_chr4_0579_ERNG_FLII_NG_Rot2p_complex ER Glycan trimming II, no gene assigned.
- H2O + PAS_chr4_0579_G1M9 → D-Glucose + PAS_chr4_0579_M9 in the endoplasmic reticulum. PAS_chr4_0579_ERNG_FLIII_NG_Rot2p_complex ER Glycan trimming III, no gene assigned.
- H2O + PAS_chr4_0579_M9 → D-Mannose + PAS_chr4_0579_M8 in the endoplasmic reticulum. PAS_chr4_0579_ERNG_FLIV_NG_Mns1p_complex ER demanosylation I, no gene assigned.
- H2O + GTP + PAS_chr4_0579_M8 → Phosphate + H+ + GDP + PAS_chr4_0579_M8_COP_coated in the endoplasmic reticulum. PAS_chr4_0579_M8_s_COPII_normal_ERGL1A_sec_Sec12p_Sar1p_Sec23p_Sec24p_Erv29p_Bet1p_Bos1p_complex Pre budding complex forming for soluble proteins, no gene assigned.
- H2O + GTP + PAS_chr4_0579_M8 → Phosphate + H+ + GDP + PAS_chr4_0579_M8_COP_coated in the endoplasmic reticulum. PAS_chr4_0579_M8_s_COPII_normal_ERGL1A_sec_Sec12p_Sar1p_Shl23p_Lst1p_Erv29p_Bet1p_Bos1p_complex Pre budding complex forming for soluble proteins, no gene assigned.
- 14 ATP + 14 H2O + PAS_chr4_0579_M9 → 14 ADP + 14 Phosphate + 14 H+ + PAS_chr4_0579_M9_misf in the endoplasmic reticulum. PAS chr4 0579 M9 ERAD misfold sec Kar2p complex, no gene assigned.
- PAS_chr4_0579_M9_misf → PAS_chr4_0579_M9_misf_G1 in the endoplasmic reticulum. PAS chr4 0579 M9 ERAD2B, no gene assigned.
- H2O + PAS_chr4_0579_M9_misf_G1 → D-Mannose + PAS_chr4_0579_M9_misf_G2 in the endoplasmic reticulum. PAS_chr4_0579_M9_ER demanosylation_s_ERAD3A_sec_Mns1p_complex, no gene assigned.
- H2O + PAS_chr4_0579_M9_misf_G2 → D-Mannose + PAS_chr4_0579_M9_misf_G3 in the endoplasmic reticulum. PAS_chr4_0579_M9_ERNG_FL_NG_Htm1p_Pdi1P complex ER demanosylation, no gene assigned.
- PAS_chr4_0579_M9_misf_G3 → PAS_chr4_0579_M9_misf_G4 in the endoplasmic reticulum. PAS chr4 0579 M9 GPImisfoldII, no gene assigned.
- PAS_chr4_0579_M9_misf_G4 → PAS_chr4_0579_M9_misf_G5 in the endoplasmic reticulum. PAS_chr4_0579_M9_Survaliancecplx formation of misfoled protein_Yos9p_Hrd3p_Hrd1p_Usa1p_Der1p, no gene assigned.
- PAS_chr4_0579_M9_misf → PAS_chr4_0579_M9_misf2 in the endoplasmic reticulum. PAS chr4 0579 M9 cycle accumulation, no gene assigned.
- 140 ATP + 140 H2O + PAS_chr4_0579_M9_misf2 → 140 ADP + 140 Phosphate + 140 H+ + PAS_chr4_0579_M9_misfolding_acc in the endoplasmic reticulum. PAS chr4 0579 M9 cycle accumulation sec acc kar2p complex, no gene assigned.
- PAS_chr4_0593_peptide → PAS_chr4_0593_folding in the cytoplasm. PAS_chr4_0593 folding into c, no gene assigned.
- PAS_chr4_0593_folding → PAS_chr4_0593_misfolding in the cytoplasm. PAS_chr4_0593 Misfolding, no gene assigned.
- PAS_chr4_0593_misfolding → PAS_chr4_0593_subunit in the cytoplasm. PAS_chr4_0593 Misfolding, no gene assigned.
- 449 H2O + 449 ATP + PAS_chr4_0593_subunit → 449 H+ + 449 Phosphate + 6 L-Glutamine + 24 L-Glutamate + 449 ADP + 6 L-Methionine + 16 L-Serine + 28 L-Alanine + 25 L-Aspartate + 27 Glycine + 15 L-Asparagine + 18 L-Arginine + 3 L-Tryptophan + 10 L-Phenylalanine + 25 L-Lysine + 9 L-Tyrosine + 20 L-Threonine + 35 L-Leucine + 11 L-Histidine + 29 L-Valine + 16 L-Proline + 24 L-Isoleucine in the cytoplasm. r_PAS_chr4_0593_subunit_degradation, no gene assigned.
- PAS_chr4_0598_peptide → PAS_chr4_0598_translocate_1 in the cytoplasm. PAS_chr4_0598_Post_translation_PSTA_sec_RAC_complex, no gene assigned.
- H2O + ATP + PAS_chr4_0598_translocate_1 → H+ + Phosphate + ADP + PAS_chr4_0598_translocate_2 in the cytoplasm. PAS_chr4_0598_Post_translation_PSTA_sec_Ssa1_Ydj1_Snl1_complex, no gene assigned.
- PAS_chr4_0598_translocate_2 → PAS_chr4_0598_translocate_3 in the cytoplasm. PAS_chr4_0598_Post_translation_PSTA_sec_SEC61SEC63C_complex, no gene assigned.
- PAS_chr4_0610_peptide → PAS_chr4_0610_translocate_1 in the cytoplasm. PAS_chr4_0610_Post_translation_PSTA_sec_RAC_complex, no gene assigned.
- H2O + ATP + PAS_chr4_0610_translocate_1 → H+ + Phosphate + ADP + PAS_chr4_0610_translocate_2 in the cytoplasm. PAS_chr4_0610_Post_translation_PSTA_sec_Ssa1_Ydj1_Snl1_complex, no gene assigned.
- PAS_chr4_0610_translocate_2 → PAS_chr4_0610_translocate_3 in the cytoplasm. PAS_chr4_0610_Post_translation_PSTA_sec_SEC61SEC63C_complex, no gene assigned.
- PAS_chr4_0613_peptide → PAS_chr4_0613_folding in the cytoplasm. PAS_chr4_0613 folding into c, no gene assigned.
- PAS_chr4_0613_folding → PAS_chr4_0613_misfolding in the cytoplasm. PAS_chr4_0613 Misfolding, no gene assigned.
- PAS_chr4_0613_misfolding → PAS_chr4_0613_subunit in the cytoplasm. PAS_chr4_0613 Misfolding, no gene assigned.
- 556 H2O + 556 ATP + PAS_chr4_0613_subunit → 556 H+ + 556 Phosphate + 8 L-Glutamine + 35 L-Glutamate + 556 ADP + 6 L-Methionine + 21 L-Serine + 16 L-Alanine + 25 L-Aspartate + 43 Glycine + 15 L-Asparagine + 17 L-Arginine + 5 L-Tryptophan + 17 L-Phenylalanine + 38 L-Lysine + 16 L-Tyrosine + 30 L-Threonine + 8 L-Cysteine + 38 L-Leucine + 11 L-Histidine + 35 L-Valine + 16 L-Proline + 29 L-Isoleucine in the cytoplasm. r_PAS_chr4_0613_subunit_degradation, no gene assigned.
- PAS_chr4_0621_peptide → PAS_chr4_0621_translocate_1 in the cytoplasm. PAS_chr4_0621_Post_translation_PSTA_sec_RAC_complex, no gene assigned.
- H2O + ATP + PAS_chr4_0621_translocate_1 → H+ + Phosphate + ADP + PAS_chr4_0621_translocate_2 in the cytoplasm. PAS_chr4_0621_Post_translation_PSTA_sec_Ssa1_Ydj1_Snl1_complex, no gene assigned.
- PAS_chr4_0621_translocate_2 → PAS_chr4_0621_translocate_3 in the cytoplasm. PAS_chr4_0621_Post_translation_PSTA_sec_SEC61SEC63C_complex, no gene assigned.
- 3 (Glc)3(GlcNAc)2(Man)9(PP-Dol)1 + PAS_chr4_0621 → 3 Dolichyl phosphate + PAS_chr4_0621_G3M9 in the endoplasmic reticulum. PAS_chr4_0621_ERNG_NG_OSTC_complex ER N-glycosylation, no gene assigned.
- 3 H2O + PAS_chr4_0621_G3M9 → 3 D-Glucose + PAS_chr4_0621_G2M9 in the endoplasmic reticulum. PAS_chr4_0621_ERNG_FLI_NG_Cwh41p_complex ER Glycan trimming I, no gene assigned.
- 3 H2O + PAS_chr4_0621_G2M9 → 3 D-Glucose + PAS_chr4_0621_G1M9 in the endoplasmic reticulum. PAS_chr4_0621_ERNG_FLII_NG_Rot2p_complex ER Glycan trimming II, no gene assigned.
- 3 H2O + PAS_chr4_0621_G1M9 → 3 D-Glucose + PAS_chr4_0621_M9 in the endoplasmic reticulum. PAS_chr4_0621_ERNG_FLIII_NG_Rot2p_complex ER Glycan trimming III, no gene assigned.
- 3 H2O + PAS_chr4_0621_M9 → 3 D-Mannose + PAS_chr4_0621_M8 in the endoplasmic reticulum. PAS_chr4_0621_ERNG_FLIV_NG_Mns1p_complex ER demanosylation I, no gene assigned.
- H2O + GTP + PAS_chr4_0621_M8 → Phosphate + H+ + GDP + PAS_chr4_0621_M8_COP_coated in the endoplasmic reticulum. PAS_chr4_0621_M8_s_COPII_normal_ERGL1A_sec_Sec12p_Sar1p_Sec23p_Sec24p_Erv29p_Bet1p_Bos1p_complex Pre budding complex forming for soluble proteins, no gene assigned.
- H2O + GTP + PAS_chr4_0621_M8 → Phosphate + H+ + GDP + PAS_chr4_0621_M8_COP_coated in the endoplasmic reticulum. PAS_chr4_0621_M8_s_COPII_normal_ERGL1A_sec_Sec12p_Sar1p_Shl23p_Lst1p_Erv29p_Bet1p_Bos1p_complex Pre budding complex forming for soluble proteins, no gene assigned.
- 20 ATP + 20 H2O + PAS_chr4_0621_M9 → 20 ADP + 20 Phosphate + 20 H+ + PAS_chr4_0621_M9_misf in the endoplasmic reticulum. PAS chr4 0621 M9 ERAD misfold sec Kar2p complex, no gene assigned.
- PAS_chr4_0621_M9_misf → PAS_chr4_0621_M9_misf_G1 in the endoplasmic reticulum. PAS chr4 0621 M9 ERAD2B, no gene assigned.
- 3 H2O + PAS_chr4_0621_M9_misf_G1 → 3 D-Mannose + PAS_chr4_0621_M9_misf_G2 in the endoplasmic reticulum. PAS_chr4_0621_M9_ER demanosylation_s_ERAD3A_sec_Mns1p_complex, no gene assigned.
- 3 H2O + PAS_chr4_0621_M9_misf_G2 → 3 D-Mannose + PAS_chr4_0621_M9_misf_G3 in the endoplasmic reticulum. PAS_chr4_0621_M9_ERNG_FL_NG_Htm1p_Pdi1P complex ER demanosylation, no gene assigned.
- PAS_chr4_0621_M9_misf_G3 → PAS_chr4_0621_M9_misf_G4 in the endoplasmic reticulum. PAS chr4 0621 M9 GPImisfoldII, no gene assigned.
- PAS_chr4_0621_M9_misf_G4 → PAS_chr4_0621_M9_misf_G5 in the endoplasmic reticulum. PAS_chr4_0621_M9_Survaliancecplx formation of misfoled protein_Yos9p_Hrd3p_Hrd1p_Usa1p_Der1p, no gene assigned.
- PAS_chr4_0621_M9_misf → PAS_chr4_0621_M9_misf2 in the endoplasmic reticulum. PAS chr4 0621 M9 cycle accumulation, no gene assigned.
- 200 ATP + 200 H2O + PAS_chr4_0621_M9_misf2 → 200 ADP + 200 Phosphate + 200 H+ + PAS_chr4_0621_M9_misfolding_acc in the endoplasmic reticulum. PAS chr4 0621 M9 cycle accumulation sec acc kar2p complex, no gene assigned.
- PAS_chr4_0624_peptide → PAS_chr4_0624_folding in the cytoplasm. PAS_chr4_0624 folding into c, no gene assigned.
- PAS_chr4_0624_folding → PAS_chr4_0624_misfolding in the cytoplasm. PAS_chr4_0624 Misfolding, no gene assigned.
- PAS_chr4_0624_misfolding → PAS_chr4_0624_subunit in the cytoplasm. PAS_chr4_0624 Misfolding, no gene assigned.
- 622 H2O + 622 ATP + PAS_chr4_0624_subunit → 622 H+ + 622 Phosphate + 18 L-Glutamine + 27 L-Glutamate + 622 ADP + 12 L-Methionine + 31 L-Serine + 43 L-Alanine + 30 L-Aspartate + 38 Glycine + 18 L-Asparagine + 22 L-Arginine + 3 L-Tryptophan + 19 L-Phenylalanine + 28 L-Lysine + 11 L-Tyrosine + 31 L-Threonine + 2 L-Cysteine + 52 L-Leucine + 14 L-Histidine + 36 L-Valine + 18 L-Proline + 27 L-Isoleucine in the cytoplasm. r_PAS_chr4_0624_subunit_degradation, no gene assigned.
- PAS_chr4_0648_peptide → PAS_chr4_0648_folding in the cytoplasm. PAS_chr4_0648 folding into c, no gene assigned.
- PAS_chr4_0648_folding → PAS_chr4_0648_misfolding in the cytoplasm. PAS_chr4_0648 Misfolding, no gene assigned.
- PAS_chr4_0648_misfolding → PAS_chr4_0648_subunit in the cytoplasm. PAS_chr4_0648 Misfolding, no gene assigned.
- 386 H2O + 386 ATP + PAS_chr4_0648_subunit → 386 H+ + 386 Phosphate + 10 L-Glutamine + 26 L-Glutamate + 386 ADP + 8 L-Methionine + 28 L-Serine + 13 L-Alanine + 16 L-Aspartate + 16 Glycine + 9 L-Asparagine + 11 L-Arginine + 3 L-Tryptophan + 15 L-Phenylalanine + 19 L-Lysine + 10 L-Tyrosine + 14 L-Threonine + 4 L-Cysteine + 26 L-Leucine + 7 L-Histidine + 22 L-Valine + 15 L-Proline + 26 L-Isoleucine in the cytoplasm. r_PAS_chr4_0648_subunit_degradation, no gene assigned.
- PAS_chr4_0652_peptide → PAS_chr4_0652_translocate_1 in the cytoplasm. PAS_chr4_0652_Post_translation_PSTA_sec_RAC_complex, no gene assigned.
- H2O + ATP + PAS_chr4_0652_translocate_1 → H+ + Phosphate + ADP + PAS_chr4_0652_translocate_2 in the cytoplasm. PAS_chr4_0652_Post_translation_PSTA_sec_Ssa1_Ydj1_Snl1_complex, no gene assigned.
- PAS_chr4_0652_translocate_2 → PAS_chr4_0652_translocate_3 in the cytoplasm. PAS_chr4_0652_Post_translation_PSTA_sec_SEC61SEC63C_complex, no gene assigned.
- Dolichyl phosphate D-mannose + PAS_chr4_0652 → Dolichyl phosphate + PAS_chr4_0652_OG_M1 in the endoplasmic reticulum. PAS_chr4_0652_OG_EROG_Pmt2p_Pmt5p_Pmt1p_Pmt6p_Pmt4p_complex ER O-glycosylation, no gene assigned.
- (Glc)3(GlcNAc)2(Man)9(PP-Dol)1 + PAS_chr4_0652_OG_M1 → Dolichyl phosphate + PAS_chr4_0652_OG_M1_G3M9 in the endoplasmic reticulum. PAS_chr4_0652_OG_M1_ERNG_NG_OSTC_complex ER N-glycosylation, no gene assigned.
- H2O + PAS_chr4_0652_OG_M1_G3M9 → D-Glucose + PAS_chr4_0652_OG_M1_G2M9 in the endoplasmic reticulum. PAS_chr4_0652_OG_M1_ERNG_FLI_NG_Cwh41p_complex ER Glycan trimming I, no gene assigned.
- H2O + PAS_chr4_0652_OG_M1_G2M9 → D-Glucose + PAS_chr4_0652_OG_M1_G1M9 in the endoplasmic reticulum. PAS_chr4_0652_OG_M1_ERNG_FLII_NG_Rot2p_complex ER Glycan trimming II, no gene assigned.
- H2O + PAS_chr4_0652_OG_M1_G1M9 → D-Glucose + PAS_chr4_0652_OG_M1_M9 in the endoplasmic reticulum. PAS_chr4_0652_OG_M1_ERNG_FLIII_NG_Rot2p_complex ER Glycan trimming III, no gene assigned.
- H2O + PAS_chr4_0652_OG_M1_M9 → D-Mannose + PAS_chr4_0652_OG_M1_M8 in the endoplasmic reticulum. PAS_chr4_0652_OG_M1_ERNG_FLIV_NG_Mns1p_complex ER demanosylation I, no gene assigned.
- H2O + GTP + PAS_chr4_0652_OG_M1_M8 → Phosphate + H+ + GDP + PAS_chr4_0652_OG_M1_M8_COP_coated in the endoplasmic reticulum. PAS_chr4_0652_OG_M1_M8_COPII_TransM_ERGL1B_sec_Sec12p_Sar1p_Sec23p_Sec24p_Bet1p_Bos1p_complex Pre budding complex forming for soluble proteins, no gene assigned.
- H2O + GTP + PAS_chr4_0652_OG_M1_M8 → Phosphate + H+ + GDP + PAS_chr4_0652_OG_M1_M8_COP_coated in the endoplasmic reticulum. PAS_chr4_0652_OG_M1_M8_COPII_TransM_ERGL1B_sec_Sec12p_Sar1p_Shl23p_Lst1p_Bet1p_Bos1p_complex Pre budding complex forming for soluble proteins, no gene assigned.
- 6 ATP + 6 H2O + PAS_chr4_0652_OG_M1_M9 → 6 ADP + 6 Phosphate + 6 H+ + PAS_chr4_0652_OG_M1_M9_misf in the endoplasmic reticulum. PAS chr4 0652 OG M1 M9 ERAD misfold sec Kar2p complex, no gene assigned.
- PAS_chr4_0652_OG_M1_M9_misf → PAS_chr4_0652_OG_M1_M9_misf_G1 in the endoplasmic reticulum. PAS chr4 0652 OG M1 M9 ERAD2B, no gene assigned.
- H2O + PAS_chr4_0652_OG_M1_M9_misf_G1 → D-Mannose + PAS_chr4_0652_OG_M1_M9_misf_G2 in the endoplasmic reticulum. PAS_chr4_0652_OG_M1_M9_ER demanosylation_s_ERAD3A_sec_Mns1p_complex, no gene assigned.
- H2O + PAS_chr4_0652_OG_M1_M9_misf_G2 → D-Mannose + PAS_chr4_0652_OG_M1_M9_misf_G3 in the endoplasmic reticulum. PAS_chr4_0652_OG_M1_M9_ERNG_FL_NG_Htm1p_Pdi1P complex ER demanosylation, no gene assigned.
- PAS_chr4_0652_OG_M1_M9_misf_G3 → PAS_chr4_0652_OG_M1_M9_misf_G4 in the endoplasmic reticulum. PAS chr4 0652 OG M1 M9 GPImisfoldII, no gene assigned.
- PAS_chr4_0652_OG_M1_M9_misf_G4 → PAS_chr4_0652_OG_M1_M9_misf_G5 in the endoplasmic reticulum. PAS chr4 0652 OG M1 M9 sec Ubc6p Ubc7p Hrd1p Hrd3p Der1p complex, no gene assigned.
- PAS_chr4_0652_OG_M1_M9_misf_G4 → PAS_chr4_0652_OG_M1_M9_misf_G5 in the endoplasmic reticulum. PAS chr4 0652 OG M1 M9 ERADM2 sec Ubc6p Ubc7p Doa10p complex, no gene assigned.
- PAS_chr4_0652_OG_M1_M9_misf → PAS_chr4_0652_OG_M1_M9_misf2 in the endoplasmic reticulum. PAS chr4 0652 OG M1 M9 cycle accumulation, no gene assigned.
- 60 ATP + 60 H2O + PAS_chr4_0652_OG_M1_M9_misf2 → 60 ADP + 60 Phosphate + 60 H+ + PAS_chr4_0652_OG_M1_M9_misfolding_acc in the endoplasmic reticulum. PAS chr4 0652 OG M1 M9 cycle accumulation sec acc kar2p complex, no gene assigned.
- PAS_chr4_0662_peptide → PAS_chr4_0662_translocate_1 in the cytoplasm. PAS_chr4_0662_Post_translation_PSTA_sec_RAC_complex, no gene assigned.
- H2O + ATP + PAS_chr4_0662_translocate_1 → H+ + Phosphate + ADP + PAS_chr4_0662_translocate_2 in the cytoplasm. PAS_chr4_0662_Post_translation_PSTA_sec_Ssa1_Ydj1_Snl1_complex, no gene assigned.
- PAS_chr4_0662_translocate_2 → PAS_chr4_0662_translocate_3 in the cytoplasm. PAS_chr4_0662_Post_translation_PSTA_sec_SEC61SEC63C_complex, no gene assigned.
- Dolichyl phosphate D-mannose + PAS_chr4_0662 → Dolichyl phosphate + PAS_chr4_0662_OG_M1 in the endoplasmic reticulum. PAS_chr4_0662_OG_EROG_Pmt2p_Pmt5p_Pmt1p_Pmt6p_Pmt4p_complex ER O-glycosylation, no gene assigned.
- (Glc)3(GlcNAc)2(Man)9(PP-Dol)1 + PAS_chr4_0662_OG_M1 → Dolichyl phosphate + PAS_chr4_0662_OG_M1_G3M9 in the endoplasmic reticulum. PAS_chr4_0662_OG_M1_ERNG_NG_OSTC_complex ER N-glycosylation, no gene assigned.
- H2O + PAS_chr4_0662_OG_M1_G3M9 → D-Glucose + PAS_chr4_0662_OG_M1_G2M9 in the endoplasmic reticulum. PAS_chr4_0662_OG_M1_ERNG_FLI_NG_Cwh41p_complex ER Glycan trimming I, no gene assigned.
- H2O + PAS_chr4_0662_OG_M1_G2M9 → D-Glucose + PAS_chr4_0662_OG_M1_G1M9 in the endoplasmic reticulum. PAS_chr4_0662_OG_M1_ERNG_FLII_NG_Rot2p_complex ER Glycan trimming II, no gene assigned.
- H2O + PAS_chr4_0662_OG_M1_G1M9 → D-Glucose + PAS_chr4_0662_OG_M1_M9 in the endoplasmic reticulum. PAS_chr4_0662_OG_M1_ERNG_FLIII_NG_Rot2p_complex ER Glycan trimming III, no gene assigned.
- H2O + PAS_chr4_0662_OG_M1_M9 → D-Mannose + PAS_chr4_0662_OG_M1_M8 in the endoplasmic reticulum. PAS_chr4_0662_OG_M1_ERNG_FLIV_NG_Mns1p_complex ER demanosylation I, no gene assigned.
- H2O + GTP + PAS_chr4_0662_OG_M1_M8 → Phosphate + H+ + GDP + PAS_chr4_0662_OG_M1_M8_COP_coated in the endoplasmic reticulum. PAS_chr4_0662_OG_M1_M8_COPII_TransM_ERGL1B_sec_Sec12p_Sar1p_Sec23p_Sec24p_Bet1p_Bos1p_complex Pre budding complex forming for soluble proteins, no gene assigned.
- H2O + GTP + PAS_chr4_0662_OG_M1_M8 → Phosphate + H+ + GDP + PAS_chr4_0662_OG_M1_M8_COP_coated in the endoplasmic reticulum. PAS_chr4_0662_OG_M1_M8_COPII_TransM_ERGL1B_sec_Sec12p_Sar1p_Shl23p_Lst1p_Bet1p_Bos1p_complex Pre budding complex forming for soluble proteins, no gene assigned.
- 32 ATP + 32 H2O + PAS_chr4_0662_OG_M1_M9 → 32 ADP + 32 Phosphate + 32 H+ + PAS_chr4_0662_OG_M1_M9_misf in the endoplasmic reticulum. PAS chr4 0662 OG M1 M9 ERAD misfold sec Kar2p complex, no gene assigned.
- PAS_chr4_0662_OG_M1_M9_misf → PAS_chr4_0662_OG_M1_M9_misf_G1 in the endoplasmic reticulum. PAS chr4 0662 OG M1 M9 ERAD2B, no gene assigned.
- H2O + PAS_chr4_0662_OG_M1_M9_misf_G1 → D-Mannose + PAS_chr4_0662_OG_M1_M9_misf_G2 in the endoplasmic reticulum. PAS_chr4_0662_OG_M1_M9_ER demanosylation_s_ERAD3A_sec_Mns1p_complex, no gene assigned.
- H2O + PAS_chr4_0662_OG_M1_M9_misf_G2 → D-Mannose + PAS_chr4_0662_OG_M1_M9_misf_G3 in the endoplasmic reticulum. PAS_chr4_0662_OG_M1_M9_ERNG_FL_NG_Htm1p_Pdi1P complex ER demanosylation, no gene assigned.
- PAS_chr4_0662_OG_M1_M9_misf_G3 → PAS_chr4_0662_OG_M1_M9_misf_G4 in the endoplasmic reticulum. PAS chr4 0662 OG M1 M9 GPImisfoldII, no gene assigned.
- PAS_chr4_0662_OG_M1_M9_misf_G4 → PAS_chr4_0662_OG_M1_M9_misf_G5 in the endoplasmic reticulum. PAS_chr4_0662_OG_M1_M9_Survaliancecplx formation of misfoled protein_Yos9p_Hrd3p_Hrd1p_Usa1p_Der1p, no gene assigned.
- PAS_chr4_0662_OG_M1_M9_misf → PAS_chr4_0662_OG_M1_M9_misf2 in the endoplasmic reticulum. PAS chr4 0662 OG M1 M9 cycle accumulation, no gene assigned.
- 320 ATP + 320 H2O + PAS_chr4_0662_OG_M1_M9_misf2 → 320 ADP + 320 Phosphate + 320 H+ + PAS_chr4_0662_OG_M1_M9_misfolding_acc in the endoplasmic reticulum. PAS chr4 0662 OG M1 M9 cycle accumulation sec acc kar2p complex, no gene assigned.
- PAS_chr4_0664_peptide → PAS_chr4_0664_folding in the cytoplasm. PAS_chr4_0664 folding into c, no gene assigned.
- PAS_chr4_0664_folding → PAS_chr4_0664_misfolding in the cytoplasm. PAS_chr4_0664 Misfolding, no gene assigned.
- PAS_chr4_0664_misfolding → PAS_chr4_0664_subunit in the cytoplasm. PAS_chr4_0664 Misfolding, no gene assigned.
- 417 H2O + 417 ATP + PAS_chr4_0664_subunit → 417 H+ + 417 Phosphate + 11 L-Glutamine + 22 L-Glutamate + 417 ADP + 5 L-Methionine + 28 L-Serine + 17 L-Alanine + 22 L-Aspartate + 25 Glycine + 16 L-Asparagine + 14 L-Arginine + 4 L-Tryptophan + 7 L-Phenylalanine + 20 L-Lysine + 13 L-Tyrosine + 19 L-Threonine + 8 L-Cysteine + 33 L-Leucine + 4 L-Histidine + 19 L-Valine + 10 L-Proline + 25 L-Isoleucine in the cytoplasm. r_PAS_chr4_0664_subunit_degradation, no gene assigned.
- PAS_chr4_0665_peptide → PAS_chr4_0665_folding in the cytoplasm. PAS_chr4_0665 folding into c, no gene assigned.
- PAS_chr4_0665_folding → PAS_chr4_0665_misfolding in the cytoplasm. PAS_chr4_0665 Misfolding, no gene assigned.
- PAS_chr4_0665_misfolding → PAS_chr4_0665_subunit in the cytoplasm. PAS_chr4_0665 Misfolding, no gene assigned.
- 582 H2O + 582 ATP + PAS_chr4_0665_subunit → 582 H+ + 582 Phosphate + 9 L-Glutamine + 27 L-Glutamate + 582 ADP + 5 L-Methionine + 31 L-Serine + 35 L-Alanine + 37 L-Aspartate + 26 Glycine + 29 L-Asparagine + 16 L-Arginine + L-Tryptophan + 13 L-Phenylalanine + 37 L-Lysine + 10 L-Tyrosine + 24 L-Threonine + 8 L-Cysteine + 51 L-Leucine + 9 L-Histidine + 33 L-Valine + 12 L-Proline + 36 L-Isoleucine in the cytoplasm. r_PAS_chr4_0665_subunit_degradation, no gene assigned.
- PAS_chr4_0677_peptide → PAS_chr4_0677_folding in the cytoplasm. PAS_chr4_0677 folding into c, no gene assigned.
- PAS_chr4_0677_folding → PAS_chr4_0677_misfolding in the cytoplasm. PAS_chr4_0677 Misfolding, no gene assigned.
- PAS_chr4_0677_misfolding → PAS_chr4_0677_subunit in the cytoplasm. PAS_chr4_0677 Misfolding, no gene assigned.
- 612 H2O + 612 ATP + PAS_chr4_0677_subunit → 612 H+ + 612 Phosphate + 12 L-Glutamine + 30 L-Glutamate + 612 ADP + 9 L-Methionine + 35 L-Serine + 50 L-Alanine + 28 L-Aspartate + 32 Glycine + 22 L-Asparagine + 16 L-Arginine + 6 L-Tryptophan + 23 L-Phenylalanine + 35 L-Lysine + 20 L-Tyrosine + 23 L-Threonine + 4 L-Cysteine + 37 L-Leucine + 10 L-Histidine + 24 L-Valine + 27 L-Proline + 29 L-Isoleucine in the cytoplasm. r_PAS_chr4_0677_subunit_degradation, no gene assigned.
- PAS_chr4_0684_peptide → PAS_chr4_0684_folding in the cytoplasm. PAS_chr4_0684 folding into c, no gene assigned.
- PAS_chr4_0684_folding → PAS_chr4_0684_misfolding in the cytoplasm. PAS_chr4_0684 Misfolding, no gene assigned.
- PAS_chr4_0684_misfolding → PAS_chr4_0684_subunit in the cytoplasm. PAS_chr4_0684 Misfolding, no gene assigned.
- 423 H2O + 423 ATP + PAS_chr4_0684_subunit → 423 H+ + 423 Phosphate + 5 L-Glutamine + 23 L-Glutamate + 423 ADP + 6 L-Methionine + 18 L-Serine + 33 L-Alanine + 21 L-Aspartate + 30 Glycine + 7 L-Asparagine + 14 L-Arginine + 4 L-Tryptophan + 9 L-Phenylalanine + 20 L-Lysine + 9 L-Tyrosine + 20 L-Threonine + 4 L-Cysteine + 29 L-Leucine + 9 L-Histidine + 25 L-Valine + 20 L-Proline + 21 L-Isoleucine in the cytoplasm. r_PAS_chr4_0684_subunit_degradation, no gene assigned.
- PAS_chr4_0692_peptide → PAS_chr4_0692_translocate_1 in the cytoplasm. PAS_chr4_0692 signal peptide recognition, no gene assigned.
- PAS_chr4_0692_translocate_1 → PAS_chr4_0692_translocate_2 in the cytoplasm. PAS_chr4_0692 signal peptide recognition, no gene assigned.
- 2 H2O + 2 GTP + PAS_chr4_0692_translocate_2 → H+ + 2 Phosphate + 2 GDP + PAS_chr4_0692_translocate_3 in the cytoplasm. Biding of PAS_chr4_0692-SRPC-SRC to the translocator SEC61C SRCPC and SRC dissociation, no gene assigned.
- 2 H2O + 2 GTP + PAS_chr4_0692_translocate_2 → H+ + 2 Phosphate + 2 GDP + PAS_chr4_0692_translocate_3 in the cytoplasm. Biding of PAS_chr4_0692-SRPC-SRC to the translocator SEC61C alternative SRCPC and SRC dissociation, no gene assigned.
- 2 (Glc)3(GlcNAc)2(Man)9(PP-Dol)1 + PAS_chr4_0692 → 2 Dolichyl phosphate + PAS_chr4_0692_G3M9 in the endoplasmic reticulum. PAS_chr4_0692_ERNG_NG_OSTC_complex ER N-glycosylation, no gene assigned.
- 2 H2O + PAS_chr4_0692_G3M9 → 2 D-Glucose + PAS_chr4_0692_G2M9 in the endoplasmic reticulum. PAS_chr4_0692_ERNG_FLI_NG_Cwh41p_complex ER Glycan trimming I, no gene assigned.
- 2 H2O + PAS_chr4_0692_G2M9 → 2 D-Glucose + PAS_chr4_0692_G1M9 in the endoplasmic reticulum. PAS_chr4_0692_ERNG_FLII_NG_Rot2p_complex ER Glycan trimming II, no gene assigned.
- 2 H2O + PAS_chr4_0692_G1M9 → 2 D-Glucose + PAS_chr4_0692_M9 in the endoplasmic reticulum. PAS_chr4_0692_ERNG_FLIII_NG_Rot2p_complex ER Glycan trimming III, no gene assigned.
- 2 H2O + PAS_chr4_0692_M9 → 2 D-Mannose + PAS_chr4_0692_M8 in the endoplasmic reticulum. PAS_chr4_0692_ERNG_FLIV_NG_Mns1p_complex ER demanosylation I, no gene assigned.
- H2O + GTP + PAS_chr4_0692_M8 → Phosphate + H+ + GDP + PAS_chr4_0692_M8_COP_coated in the endoplasmic reticulum. PAS_chr4_0692_M8_COPII_TransM_ERGL1B_sec_Sec12p_Sar1p_Sec23p_Sec24p_Bet1p_Bos1p_complex Pre budding complex forming for soluble proteins, no gene assigned.
- H2O + GTP + PAS_chr4_0692_M8 → Phosphate + H+ + GDP + PAS_chr4_0692_M8_COP_coated in the endoplasmic reticulum. PAS_chr4_0692_M8_COPII_TransM_ERGL1B_sec_Sec12p_Sar1p_Shl23p_Lst1p_Bet1p_Bos1p_complex Pre budding complex forming for soluble proteins, no gene assigned.
- 11 ATP + 11 H2O + PAS_chr4_0692_M9 → 11 ADP + 11 Phosphate + 11 H+ + PAS_chr4_0692_M9_misf in the endoplasmic reticulum. PAS chr4 0692 M9 ERAD misfold sec Kar2p complex, no gene assigned.
- PAS_chr4_0692_M9_misf → PAS_chr4_0692_M9_misf_G1 in the endoplasmic reticulum. PAS chr4 0692 M9 ERAD2B, no gene assigned.
- 2 H2O + PAS_chr4_0692_M9_misf_G1 → 2 D-Mannose + PAS_chr4_0692_M9_misf_G2 in the endoplasmic reticulum. PAS_chr4_0692_M9_ER demanosylation_s_ERAD3A_sec_Mns1p_complex, no gene assigned.
- 2 H2O + PAS_chr4_0692_M9_misf_G2 → 2 D-Mannose + PAS_chr4_0692_M9_misf_G3 in the endoplasmic reticulum. PAS_chr4_0692_M9_ERNG_FL_NG_Htm1p_Pdi1P complex ER demanosylation, no gene assigned.
- PAS_chr4_0692_M9_misf_G3 → PAS_chr4_0692_M9_misf_G4 in the endoplasmic reticulum. PAS chr4 0692 M9 GPImisfoldII, no gene assigned.
- PAS_chr4_0692_M9_misf_G4 → PAS_chr4_0692_M9_misf_G5 in the endoplasmic reticulum. PAS_chr4_0692_M9_Survaliancecplx formation of misfoled protein_Yos9p_Hrd3p_Hrd1p_Usa1p_Der1p, no gene assigned.
- PAS_chr4_0692_M9_misf → PAS_chr4_0692_M9_misf2 in the endoplasmic reticulum. PAS chr4 0692 M9 cycle accumulation, no gene assigned.
- 110 ATP + 110 H2O + PAS_chr4_0692_M9_misf2 → 110 ADP + 110 Phosphate + 110 H+ + PAS_chr4_0692_M9_misfolding_acc in the endoplasmic reticulum. PAS chr4 0692 M9 cycle accumulation sec acc kar2p complex, no gene assigned.
- PAS_chr4_0700_peptide → PAS_chr4_0700_folding in the cytoplasm. PAS_chr4_0700 folding into c, no gene assigned.
- PAS_chr4_0700_folding → PAS_chr4_0700_misfolding in the cytoplasm. PAS_chr4_0700 Misfolding, no gene assigned.
- PAS_chr4_0700_misfolding → PAS_chr4_0700_subunit in the cytoplasm. PAS_chr4_0700 Misfolding, no gene assigned.
- 1120 H2O + 1120 ATP + PAS_chr4_0700_subunit → 1120 H+ + 1120 Phosphate + 33 L-Glutamine + 50 L-Glutamate + 1120 ADP + 13 L-Methionine + 91 L-Serine + 27 L-Alanine + 41 L-Aspartate + 31 Glycine + 73 L-Asparagine + 33 L-Arginine + 9 L-Tryptophan + 46 L-Phenylalanine + 70 L-Lysine + 23 L-Tyrosine + 56 L-Threonine + 12 L-Cysteine + 90 L-Leucine + 19 L-Histidine + 43 L-Valine + 36 L-Proline + 67 L-Isoleucine in the cytoplasm. r_PAS_chr4_0700_subunit_degradation, no gene assigned.
- PAS_chr4_0703_peptide → PAS_chr4_0703_folding in the cytoplasm. PAS_chr4_0703 folding into c, no gene assigned.
- PAS_chr4_0703_folding → PAS_chr4_0703_misfolding in the cytoplasm. PAS_chr4_0703 Misfolding, no gene assigned.
- PAS_chr4_0703_misfolding → PAS_chr4_0703_subunit in the cytoplasm. PAS_chr4_0703 Misfolding, no gene assigned.
- 729 H2O + 729 ATP + PAS_chr4_0703_subunit → 729 H+ + 729 Phosphate + 13 L-Glutamine + 38 L-Glutamate + 729 ADP + 6 L-Methionine + 40 L-Serine + 42 L-Alanine + 36 L-Aspartate + 52 Glycine + 22 L-Asparagine + 22 L-Arginine + 3 L-Tryptophan + 26 L-Phenylalanine + 40 L-Lysine + 25 L-Tyrosine + 35 L-Threonine + 7 L-Cysteine + 49 L-Leucine + 8 L-Histidine + 43 L-Valine + 26 L-Proline + 29 L-Isoleucine in the cytoplasm. r_PAS_chr4_0703_subunit_degradation, no gene assigned.
- PAS_chr4_0709_peptide → PAS_chr4_0709_folding in the cytoplasm. PAS_chr4_0709 folding into c, no gene assigned.
- PAS_chr4_0709_folding → PAS_chr4_0709_misfolding in the cytoplasm. PAS_chr4_0709 Misfolding, no gene assigned.